Generic genome-scale metabolic model of Homo sapiens (lalith747/se23ucab012-imat-metabolic-pipeline): Fatty acid activation (endoplasmic reticular)
Organism: Homo sapiens
55 reactions and 10 genes.

- ATP + CoA + lauric acid → AMP + lauroyl-CoA + PPi in the endoplasmic reticulum. long-chain-fatty-acid-CoA ligase (lauric acid) (EC 6.2.1.3), encoded by ACSL4 or ACSBG1 or ACSL3 or ACSBG2 or SLC27A2 or ACSL1 or ACSL6 or ACSL5.
- ATP + CoA + tridecylic acid → AMP + PPi + tridecanoyl-CoA in the endoplasmic reticulum. long-chain-fatty-acid-CoA ligase (tridecylic acid) (EC 6.2.1.3), encoded by ACSL4 or ACSBG1 or ACSL3 or ACSBG2 or SLC27A2 or ACSL1 or ACSL6 or ACSL5.
- ATP + CoA + myristic acid → AMP + myristoyl-CoA + PPi in the endoplasmic reticulum. long-chain-fatty-acid-CoA ligase (myristic acid) (EC 6.2.1.3), encoded by ACSL4 or ACSBG1 or ACSL3 or ACSBG2 or SLC27A2 or ACSL1 or ACSL6 or ACSL5.
- ATP + CoA + physeteric acid → 5-tetradecenoyl-CoA + AMP + PPi in the endoplasmic reticulum. long-chain-fatty-acid-CoA ligase (physeteric acid) (EC 6.2.1.3), encoded by ACSL4 or ACSBG1 or ACSL3 or ACSBG2 or SLC27A2 or ACSL1 or ACSL6 or ACSL5.
- (9E)-tetradecenoic acid + ATP + CoA → (9E)-tetradecenoyl-CoA + AMP + PPi in the endoplasmic reticulum. long-chain-fatty-acid-CoA ligase ((9E)-tetradecenoic acid) (EC 6.2.1.3), encoded by ACSL4 or ACSBG1 or ACSL3 or ACSBG2 or SLC27A2 or ACSL1 or ACSL6 or ACSL5.
- (7Z)-tetradecenoic acid + ATP + CoA → (7Z)-tetradecenoyl-CoA + AMP + PPi in the endoplasmic reticulum. long-chain-fatty-acid-CoA ligase ((7Z)-tetradecenoic acid) (EC 6.2.1.3), encoded by ACSL4 or ACSBG1 or ACSL3 or ACSBG2 or SLC27A2 or ACSL1 or ACSL6 or ACSL5.
- ATP + CoA + pentadecylic acid → AMP + pentadecanoyl-CoA + PPi in the endoplasmic reticulum. long-chain-fatty-acid-CoA ligase (pentadecylic acid) (EC 6.2.1.3), encoded by ACSL4 or ACSBG1 or ACSL3 or ACSBG2 or SLC27A2 or ACSL1 or ACSL6 or ACSL5.
- ATP + CoA + palmitate → AMP + palmitoyl-CoA + PPi in the endoplasmic reticulum. Palmitate:CoA ligase (AMP-forming) (EC 6.2.1.3), encoded by ACSL4 or ACSBG1 or ACSL3 or ACSBG2 or SLC27A2 or ACSL1 or ACSL6 or ACSL5. PMID 8584017, 10548543, 17379924, 17681178, 10548543.
- 7-palmitoleic acid + ATP + CoA → 7-hexadecenoyl-CoA + AMP + PPi in the endoplasmic reticulum. long-chain-fatty-acid-CoA ligase (7-palmitoleic acid) (EC 6.2.1.3), encoded by ACSL4 or ACSBG1 or ACSL3 or ACSBG2 or SLC27A2 or ACSL1 or ACSL6 or ACSL5.
- ATP + CoA + palmitolate → AMP + palmitoleoyl-CoA + PPi in the endoplasmic reticulum. long-chain-fatty-acid-CoA ligase (palmitolate) (EC 6.2.1.3), encoded by ACSL4 or ACSBG1 or ACSL3 or ACSBG2 or SLC27A2 or ACSL1 or ACSL6 or ACSL5. PMID 8584017, 9784915, 10479480.
- ATP + CoA + margaric acid → AMP + heptadecanoyl-CoA + PPi in the endoplasmic reticulum. long-chain-fatty-acid-CoA ligase (margaric acid) (EC 6.2.1.3), encoded by ACSL4 or ACSBG1 or ACSL3 or ACSBG2 or SLC27A2 or ACSL1 or ACSL6 or ACSL5.
- (10Z)-heptadecenoic acid + ATP + CoA → (10Z)-heptadecenoyl-CoA + AMP + PPi in the endoplasmic reticulum. long-chain-fatty-acid-CoA ligase ((10Z)-heptadecenoic acid) (EC 6.2.1.3), encoded by ACSL4 or ACSBG1 or ACSL3 or ACSBG2 or SLC27A2 or ACSL1 or ACSL6 or ACSL5.
- 9-heptadecylenic acid + ATP + CoA → 9-heptadecenoyl-CoA + AMP + PPi in the endoplasmic reticulum. long-chain-fatty-acid-CoA ligase (9-heptadecylenic acid) (EC 6.2.1.3), encoded by ACSL4 or ACSBG1 or ACSL3 or ACSBG2 or SLC27A2 or ACSL1 or ACSL6 or ACSL5.
- ATP + CoA + stearate → AMP + PPi + stearoyl-CoA in the endoplasmic reticulum. long-chain-fatty-acid-CoA ligase (stearate) (EC 6.2.1.3), encoded by ACSL4 or ACSBG1 or ACOT2 or ACSL3 or ACSBG2 or SLC27A2 or ACSL1 or ACSL6 or ACOT4 or ACSL5. PMID 8584017.
- ATP + CoA + oleate → AMP + oleoyl-CoA + PPi in the endoplasmic reticulum. long-chain-fatty-acid-CoA ligase (oleate) (EC 6.2.1.3), encoded by ACSL4 or ACSBG1 or ACSL3 or ACSBG2 or SLC27A2 or ACSL1 or ACSL6 or ACSL5. PMID 8584017.
- ATP + CoA + elaidate → (9E)-octadecenoyl-CoA + AMP + PPi in the endoplasmic reticulum. long-chain-fatty-acid-CoA ligase (elaidate) (EC 6.2.1.3), encoded by ACSL4 or ACSBG1 or ACSL3 or ACSBG2 or SLC27A2 or ACSL1 or ACSL6 or ACSL5.
- (13Z)-octadecenoic acid + ATP + CoA → (13Z)-octadecenoyl-CoA + AMP + PPi in the endoplasmic reticulum. long-chain-fatty-acid-CoA ligase ((13Z)-octadecenoic acid) (EC 6.2.1.3), encoded by ACSL4 or ACSBG1 or ACSL3 or ACSBG2 or SLC27A2 or ACSL1 or ACSL6 or ACSL5.
- ATP + cis-vaccenic acid + CoA → AMP + cis-vaccenoyl-CoA + PPi in the endoplasmic reticulum. long-chain-fatty-acid-CoA ligase (cis-vaccenic acid) (EC 6.2.1.3), encoded by ACSL4 or ACSBG1 or ACSL3 or ACSBG2 or SLC27A2 or ACSL1 or ACSL6 or ACSL5.
- (6Z,9Z)-octadecadienoic acid + ATP + CoA → (6Z,9Z)-octadecadienoyl-CoA + AMP + PPi in the endoplasmic reticulum. long-chain-fatty-acid-CoA ligase ((6Z,9Z)-octadecadienoic acid) (EC 6.2.1.3), encoded by ACSL4 or ACSBG1 or ACSL3 or ACSBG2 or SLC27A2 or ACSL1 or ACSL6 or ACSL5.
- ATP + CoA + nonadecylic acid → AMP + nonadecanoyl-CoA + PPi in the endoplasmic reticulum. long-chain-fatty-acid-CoA ligase (nonadecylic acid) (EC 6.2.1.3), encoded by ACSL4 or ACSBG1 or ACSL3 or ACSBG2 or SLC27A2 or ACSL1 or ACSL6 or ACSL5.
- ATP + CoA + eicosanoate → AMP + eicosanoyl-CoA + PPi in the endoplasmic reticulum. long-chain-fatty-acid-CoA ligase (eicosanoate) (EC 6.2.1.3), encoded by ACSL4 or ACSBG1 or ACSL3 or ACSBG2 or SLC27A2 or ACSL1 or ACSL6 or ACSL5.
- ATP + cis-gondoic acid + CoA → (11Z)-eicosenoyl-CoA + AMP + PPi in the endoplasmic reticulum. long-chain-fatty-acid-CoA ligase (cis-gondoic acid) (EC 6.2.1.3), encoded by ACSL4 or ACSBG1 or ACSL3 or ACSBG2 or SLC27A2 or ACSL1 or ACSL6 or ACSL5.
- (13Z)-eicosenoic acid + ATP + CoA → (13Z)-eicosenoyl-CoA + AMP + PPi in the endoplasmic reticulum. long-chain-fatty-acid-CoA ligase ((13Z)-eicosenoic acid) (EC 6.2.1.3), encoded by ACSL4 or ACSBG1 or ACSL3 or ACSBG2 or SLC27A2 or ACSL1 or ACSL6 or ACSL5.
- 9-eicosenoic acid + ATP + CoA → 9-eicosenoyl-CoA + AMP + PPi in the endoplasmic reticulum. long-chain-fatty-acid-CoA ligase (9-eicosenoic acid) (EC 6.2.1.3), encoded by ACSL4 or ACSBG1 or ACSL3 or ACSBG2 or SLC27A2 or ACSL1 or ACSL6 or ACSL5.
- 8,11-eicosadienoic acid + ATP + CoA → (8Z,11Z)-eicosadienoyl-CoA + AMP + PPi in the endoplasmic reticulum. long-chain-fatty-acid-CoA ligase (8,11-eicosadienoic acid) (EC 6.2.1.3), encoded by ACSL4 or ACSBG1 or ACSL3 or ACSBG2 or SLC27A2 or ACSL1 or ACSL6 or ACSL5.
- ATP + CoA + mead acid → (5Z,8Z,11Z)-eicosatrienoyl-CoA + AMP + PPi in the endoplasmic reticulum. long-chain-fatty-acid-CoA ligase (mead acid) (EC 6.2.1.3), encoded by ACSL4 or ACSBG1 or ACSL3 or ACSBG2 or SLC27A2 or ACSL1 or ACSL6 or ACSL5.
- ATP + CoA + heneicosanoic acid → AMP + heneicosanoyl-CoA + PPi in the endoplasmic reticulum. long-chain-fatty-acid-CoA ligase (heneicosanoic acid) (EC 6.2.1.3), encoded by ACSL4 or ACSBG1 or ACSL3 or ACSBG2 or SLC27A2 or ACSL1 or ACSL6 or ACSL5.
- ATP + behenic acid + CoA → AMP + docosanoyl-CoA + PPi in the endoplasmic reticulum. long-chain-fatty-acid-CoA ligase (behenic acid) (EC 6.2.1.3), encoded by ACSL4 or ACSBG1 or ACSL3 or ACSBG2 or SLC27A2 or ACSL1 or ACSL6 or ACSL5.
- ATP + cis-erucic acid + CoA → (13Z)-docosenoyl-CoA + AMP + PPi in the endoplasmic reticulum. long-chain-fatty-acid-CoA ligase (cis-erucic acid) (EC 6.2.1.3), encoded by ACSL4 or ACSBG1 or ACSL3 or ACSBG2 or SLC27A2 or ACSL1 or ACSL6 or ACSL5.
- ATP + cis-cetoleic acid + CoA → (11Z)-docosenoyl-CoA + AMP + PPi in the endoplasmic reticulum. long-chain-fatty-acid-CoA ligase (cis-cetoleic acid) (EC 6.2.1.3), encoded by ACSL4 or ACSBG1 or ACSL3 or ACSBG2 or SLC27A2 or ACSL1 or ACSL6 or ACSL5.
- ATP + CoA + tricosanoic acid → AMP + PPi + tricosanoyl-CoA in the endoplasmic reticulum. long-chain-fatty-acid-CoA ligase (tricosanoic acid) (EC 6.2.1.3), encoded by ACSL4 or ACSBG1 or ACSL3 or ACSBG2 or SLC27A2 or ACSL1 or ACSL6 or ACSL5.
- ATP + CoA + lignocerate → AMP + PPi + tetracosanoyl-CoA in the endoplasmic reticulum. long-chain-fatty-acid-CoA ligase (lignocerate) (EC 6.2.1.3), encoded by ACSL4 or ACSBG1 or ACSL3 or ACSBG2 or SLC27A2 or ACSL1 or ACSL6 or ACSL5.
- ATP + CoA + nervonic acid → (15Z)-tetracosenoyl-CoA + AMP + PPi in the endoplasmic reticulum. long-chain-fatty-acid-CoA ligase (nervonic acid) (EC 6.2.1.3), encoded by ACSL4 or ACSBG1 or ACSL3 or ACSBG2 or SLC27A2 or ACSL1 or ACSL6 or ACSL5.
- ATP + cerotic acid + CoA → AMP + hexacosanoyl-CoA + PPi in the endoplasmic reticulum. long-chain-fatty-acid-CoA ligase (cerotic acid) (EC 6.2.1.3), encoded by ACSL4 or ACSBG1 or ACSL3 or ACSBG2 or SLC27A2 or ACSL1 or ACSL6 or ACSL5.
- ATP + CoA + ximenic acid → AMP + hexacosenoyl-CoA + PPi in the endoplasmic reticulum. long-chain-fatty-acid-CoA ligase (ximenic acid) (EC 6.2.1.3), encoded by ACSL4 or ACSBG1 or ACSL3 or ACSBG2 or SLC27A2 or ACSL1 or ACSL6 or ACSL5.
- ATP + CoA + linolenate → AMP + linolenoyl-CoA + PPi in the endoplasmic reticulum. long-chain-fatty-acid-CoA ligase (linolenate) (EC 6.2.1.3), encoded by ACSL4 or ACSBG1 or ACSL3 or ACSBG2 or SLC27A2 or ACSL1 or ACSL6 or ACSL5.
- ATP + CoA + stearidonic acid → (6Z,9Z,12Z,15Z)-octadecatetraenoyl-CoA + AMP + PPi in the endoplasmic reticulum. long-chain-fatty-acid-CoA ligase (stearidonic acid) (EC 6.2.1.3), encoded by ACSL4 or ACSBG1 or ACSL3 or ACSBG2 or SLC27A2 or ACSL1 or ACSL6 or ACSL5.
- ATP + CoA + omega-3-arachidonic acid → (8Z,11Z,14Z,17Z)-eicosatetraenoyl-CoA + AMP + PPi in the endoplasmic reticulum. long-chain-fatty-acid-CoA ligase (omega-3-arachidonic acid) (EC 6.2.1.3), encoded by ACSL4 or ACSBG1 or ACSL3 or ACSBG2 or SLC27A2 or ACSL1 or ACSL6 or ACSL5.
- ATP + CoA + EPA → (5Z,8Z,11Z,14Z,17Z)-eicosapentaenoyl-CoA + AMP + PPi in the endoplasmic reticulum. long-chain-fatty-acid-CoA ligase (EPA) (EC 6.2.1.3), encoded by ACSL4 or ACSBG1 or ACSL3 or ACSBG2 or SLC27A2 or ACSL1 or ACSL6 or ACSL5. PMID 10479480, 9784915, 10479480, 9784915.
- ATP + CoA + DPA → (7Z,10Z,13Z,16Z,19Z)-docosapentaenoyl-CoA + AMP + PPi in the endoplasmic reticulum. long-chain-fatty-acid-CoA ligase (DPA) (EC 6.2.1.3), encoded by ACSL4 or ACSBG1 or ACSL3 or ACSBG2 or SLC27A2 or ACSL1 or ACSL6 or ACSL5.
- (9Z,12Z,15Z,18Z,21Z)-TPA + ATP + CoA → (9Z,12Z,15Z,18Z,21Z)-tetracosapentaenoyl-CoA + AMP + PPi in the endoplasmic reticulum. long-chain-fatty-acid-CoA ligase ((9Z,12Z,15Z,18Z,21Z)-TPA) (EC 6.2.1.3), encoded by ACSL4 or ACSBG1 or ACSL3 or ACSBG2 or SLC27A2 or ACSL1 or ACSL6 or ACSL5.
- (6Z,9Z,12Z,15Z,18Z,21Z)-THA + ATP + CoA → (6Z,9Z,12Z,15Z,18Z,21Z)-tetracosahexaenoyl-CoA + AMP + PPi in the endoplasmic reticulum. long-chain-fatty-acid-CoA ligase ((6Z,9Z,12Z,15Z,18Z,21Z)-THA) (EC 6.2.1.3), encoded by ACSL4 or ACSBG1 or ACSL3 or ACSBG2 or SLC27A2 or ACSL1 or ACSL6 or ACSL5. PMID 9784915, 9784915.
- ATP + CoA + DHA → (4Z,7Z,10Z,13Z,16Z,19Z)-docosahexaenoyl-CoA + AMP + PPi in the endoplasmic reticulum. long-chain-fatty-acid-CoA ligase (DHA) (EC 6.2.1.3), encoded by ACSL4 or ACSBG1 or ACSL3 or ACSBG2 or SLC27A2 or ACSL1 or ACSL6 or ACSL5.
- (11Z,14Z,17Z)-eicosatrienoic acid + ATP + CoA → (11Z,14Z,17Z)-eicosatrienoyl-CoA + AMP + PPi in the endoplasmic reticulum. long-chain-fatty-acid-CoA ligase ((11Z,14Z,17Z)-eicosatrienoic acid) (EC 6.2.1.3), encoded by ACSL4 or ACSBG1 or ACSL3 or ACSBG2 or SLC27A2 or ACSL1 or ACSL6 or ACSL5.
- 13,16,19-docosatrienoic acid + ATP + CoA → 13,16,19-docosatrienoyl-CoA + AMP + PPi in the endoplasmic reticulum. long-chain-fatty-acid-CoA ligase (13,16,19-docosatrienoic acid) (EC 6.2.1.3), encoded by ACSL4 or ACSBG1 or ACSL3 or ACSBG2 or SLC27A2 or ACSL1 or ACSL6 or ACSL5.
- ATP + CoA + linoleate → AMP + linoleoyl-CoA + PPi in the endoplasmic reticulum. long-chain-fatty-acid-CoA ligase (linoleate) (EC 6.2.1.3), encoded by ACSL4 or ACSBG1 or ACSL3 or ACSBG2 or SLC27A2 or ACSL1 or ACSL6 or ACSL5. PMID 8584017.
- ATP + CoA + gamma-linolenate → AMP + gamma-linolenoyl-CoA + PPi in the endoplasmic reticulum. long-chain-fatty-acid-CoA ligase (gamma-linolenate) (EC 6.2.1.3), encoded by ACSL4 or ACSBG1 or ACSL3 or ACSBG2 or SLC27A2 or ACSL1 or ACSL6 or ACSL5. PMID 8584017.
- ATP + CoA + dihomo-gamma-linolenate → AMP + dihomo-gamma-linolenoyl-CoA + PPi in the endoplasmic reticulum. long-chain-fatty-acid-CoA ligase (dihomo-gamma-linolenate) (EC 6.2.1.3), encoded by ACSL4 or ACSBG1 or ACSL3 or ACSBG2 or SLC27A2 or ACSL1 or ACSL6 or ACSL5.
- arachidonate + ATP + CoA → AMP + arachidonoyl-CoA + PPi in the endoplasmic reticulum. Arachidonate:CoA ligase (AMP-forming) (EC 6.2.1.3), encoded by ACSL4 or ACSBG1 or ACSL3 or ACSBG2 or SLC27A2 or ACSL1 or ACSL6 or ACSL5. PMID 8584017, 12525535, 11889465.
- adrenic acid + ATP + CoA → (7Z,10Z,13Z,16Z)-docosatetraenoyl-CoA + AMP + PPi in the endoplasmic reticulum. long-chain-fatty-acid-CoA ligase (adrenic acid) (EC 6.2.1.3), encoded by ACSL4 or ACSBG1 or ACSL3 or ACSBG2 or SLC27A2 or ACSL1 or ACSL6 or ACSL5.
- (9Z,12Z,15Z,18Z)-TTA + ATP + CoA → (9Z,12Z,15Z,18Z)-tetracosatetraenoyl-CoA + AMP + PPi in the endoplasmic reticulum. long-chain-fatty-acid-CoA ligase ((9Z,12Z,15Z,18Z)-TTA) (EC 6.2.1.3), encoded by ACSL4 or ACSBG1 or ACSL3 or ACSBG2 or SLC27A2 or ACSL1 or ACSL6 or ACSL5.
- (6Z,9Z,12Z,15Z,18Z)-TPA + ATP + CoA → (6Z,9Z,12Z,15Z,18Z)-tetracosapentaenoyl-CoA + AMP + PPi in the endoplasmic reticulum. long-chain-fatty-acid-CoA ligase ((6Z,9Z,12Z,15Z,18Z)-TPA) (EC 6.2.1.3), encoded by ACSL4 or ACSBG1 or ACSL3 or ACSBG2 or SLC27A2 or ACSL1 or ACSL6 or ACSL5. PMID 10479480, 9784915, 10479480, 9784915.
- (4Z,7Z,10Z,13Z,16Z)-DPA + ATP + CoA → (4Z,7Z,10Z,13Z,16Z)-docosapentaenoyl-CoA + AMP + PPi in the endoplasmic reticulum. long-chain-fatty-acid-CoA ligase ((4Z,7Z,10Z,13Z,16Z)-DPA) (EC 6.2.1.3), encoded by ACSL4 or ACSBG1 or ACSL3 or ACSBG2 or SLC27A2 or ACSL1 or ACSL6 or ACSL5.
- (11Z,14Z)-eicosadienoic acid + ATP + CoA → (11Z,14Z)-eicosadienoyl-CoA + AMP + PPi in the endoplasmic reticulum. long-chain-fatty-acid-CoA ligase ((11Z,14Z)-eicosadienoic acid) (EC 6.2.1.3), encoded by ACSL4 or ACSBG1 or ACSL3 or ACSBG2 or SLC27A2 or ACSL1 or ACSL6 or ACSL5.
- (13Z,16Z)-docosadienoic acid + ATP + CoA → (13Z,16Z)-docosadienoyl-CoA + AMP + PPi in the endoplasmic reticulum. long-chain-fatty-acid-CoA ligase ((13Z,16Z)-docosadienoic acid) (EC 6.2.1.3), encoded by ACSL4 or ACSBG1 or ACSL3 or ACSBG2 or SLC27A2 or ACSL1 or ACSL6 or ACSL5.